inosine-5'-phosphate biosynthesis I in Roseburia hominis
Subsystem of Generated by homology with MetaCyc database (JunGeng/Microbiota-D3), a genome-scale metabolic model of Roseburia hominis. It holds 4 reactions and 3 genes.

reaction | equation | compartment | EC | gene rule | PMID
IMPCYCLOHYDROLASE-RXN: inosine monophosphate cyclohydrolase;IMP cyclohydrolase | IMP + H2O <=> 5-formamido-1-(5-phospho-D-ribosyl)-imidazole-4-carboxamide | system | 3.5.4.10 | WP_014080129.1 | -
AICARTRANSFORM-RXN: phosphoribosylaminoimidazolecarboxamide formyltransferase;AICAR transformylase;aminoimidazole carboxamide ribonucleotide formyltransferase | 5-amino-1-(5-phospho-D-ribosyl)imidazole-4-carboxamide + FORMYL-THF-GLU-N <=> 5-formamido-1-(5-phospho-D-ribosyl)-imidazole-4-carboxamide + H4PteGlun | system | 2.1.2.3 | WP_014080129.1 | -
SAICARSYN-RXN: phosphoribosylaminoimidazole-succinocarboxamide synthase;phosphoribosylamidoimidazole-succinocarboxamide synthetase | ATP + L-aspartate + 5-amino-1-(5-phospho-D-ribosyl)imidazole-4-carboxylate => ADP + 5'-phosphoribosyl-4-(N-succinocarboxamide)-5-aminoimidazole + H+ + phosphate | system | 6.3.2.6 | WP_044024857.1 | -
AICARSYN-RXN: adenylosuccinate lyase;SAICAR lyase;5'-phosphoribosyl-4-(N-succinocarboxamide)-5-aminoimidazole lyase | 5'-phosphoribosyl-4-(N-succinocarboxamide)-5-aminoimidazole <=> 5-amino-1-(5-phospho-D-ribosyl)imidazole-4-carboxamide + fumarate | system | 4.3.2.2 | WP_014079205.1 | -